One subsystem of AGORA2 Cutibacterium acnes HL050PA1, a genome-scale metabolic model of Cutibacterium acnes HL050PA1, version 2.01: 9 reactions and 15 genes.

- D-Glutamate ⇌ L-glutamate in the cytosol. glutamate racemase (EC 5.1.1.3), encoded by 765100.3.1757.peg. MetaNetX MNXR31606.
- ATP + L-glutamate + H+ ⇌ ADP + L-Glutamyl 1-phosphate in the cytosol. ATP:L-glutamate 1-phosphotransferase, encoded by HMPREF9598_RS06730 or WP_002544811.1 or WP_002515073.1.
- ATP + L-glutamate + Ammonium → ADP + L-glutamine + H+ + phosphate in the cytosol. Glutamine Synthetase (EC 6.3.1.2), encoded by 765100.3.777_18.peg or 765100.3.784_18.peg. Rhea 16172; KEGG R00253; MetaNetX MNXR100024.
- 2 L-glutamate + NADP+ ⇌ 2-Oxoglutarate + L-glutamine + H+ + NADPH in the cytosol. L-Glutamate:NADP+ oxidoreductase (transaminating) (EC 1.4.1.13), encoded by unknown gene and HMPREF9598_RS05250. MetaNetX MNXR31609.
- L-glutamate + H2O + NADP+ ⇌ 2-Oxoglutarate + H+ + NADPH + Ammonium in the cytosol. glutamate dehydrogenase (NADP) (EC 1.4.1.4), encoded by 765100.3.137_8.peg or 765100.3.138_8.peg. MetaNetX MNXR82980.
- 2-Oxoglutarate + L-glutamine + H+ + NADH → 2 L-glutamate + NAD+ in the cytosol. glutamate synthase (NADH2) (EC 1.4.1.13), encoded by 765100.3.1251_1.peg or 765100.3.1252_2.peg or 765100.3.1253_2.peg or 765100.3.2031_2.peg. MetaNetX MNXR31608.
- L-glutamate + H2O + NAD+ → 2-Oxoglutarate + H+ + NADH + Ammonium in the cytosol. glutamate dehydrogenase (NAD) (EC 1.4.1.4), encoded by 765100.3.1461_7.peg. MetaNetX MNXR82979.
- 1-Pyrroline-5-carboxylate + 2 H2O + NAD+ → L-glutamate + H+ + NADH in the cytosol. 1-pyrroline-5-carboxylate dehydrogenase (EC 1.5.1.12), encoded by HMPREF9598_RS07645. MetaNetX MNXR69619.
- L-Glutamate 5-semialdehyde + H2O + NAD+ → L-glutamate + 2 H+ + NADH in the cytosol. 1-pyrroline-5-carboxylate dehydrogenase (EC 1.5.1.12), encoded by HMPREF9598_RS07645. MetaNetX MNXR32297.

Subsystem: Glutamate metabolism